# Sulfur cycle - Cedecea lapagei
KEGG pathway clap01320
Organism: Cedecea lapagei (Prokaryotes > Bacteria > Enterobacteria > Cedecea)
Genes are placed on KEGG's reference pathway by orthology. The organism may not use every step.
Class: Pathway map

[Assimilatory sulfate reduction, sulfate => H2S (module M00176, complete in this genome)]
(1) Sulfate => Adenylyl sulfate. ATP + Sulfate <=> Diphosphate + Adenylyl sulfate (R00529, EC 2.7.7.4). Catalysed by sulfate adenylyltransferase subunit 1: cysN (NCTC11466_00744); sulfate adenylyltransferase subunit 2: cysD (NCTC11466_00743).
(2) Adenylyl sulfate => 3'-Phosphoadenylyl sulfate. ATP + Adenylyl sulfate <=> ADP + 3'-Phosphoadenylyl sulfate (R00509, EC 2.7.1.25). Catalysed by adenylylsulfate kinase: cysC (NCTC11466_00745).
(3) 3'-Phosphoadenylyl sulfate => Sulfite. Thioredoxin + 3'-Phosphoadenylyl sulfate <=> Thioredoxin disulfide + Sulfite + Adenosine 3',5'-bisphosphate (R02021, EC 1.8.4.8). Catalysed by phosphoadenosine phosphosulfate reductase: cysH (NCTC11466_00741).
(4) Sulfite => Hydrogen sulfide. Hydrogen sulfide + 3 NADP+ + 3 H2O <=> Sulfite + 3 NADPH + 3 H+ (R00858, EC 1.8.1.2). Catalysed by sulfite reductase (NADPH) flavoprotein alpha-component: cysJ (NCTC11466_00739); sulfite reductase (NADPH) hemoprotein beta-component: cysI (NCTC11466_00740).

[Further reactions]
- Hydrogen sulfide => L-Cysteine. O-Acetyl-L-serine + Hydrogen sulfide <=> L-Cysteine + Acetate (R00897, EC 2.5.1.47). Catalysed by cysteine synthase: cysK_1 (NCTC11466_01177), cysK_2 (NCTC11466_03422).

[Modules complete in this genome]
- Cysteine biosynthesis, serine => cysteine (M00021)
- Assimilatory sulfate reduction, sulfate => H2S (M00176)
